One subsystem of AGORA2 Bacillus thuringiensis serovar kurstaki str T03a001, a genome-scale metabolic model of Bacillus thuringiensis serovar kurstaki str T03a001, version 2.01: 191 reactions and 37 genes (part 2 of 2).

reaction | equation | compartment | EC | gene rule | PMID
isotetradecanoyl-glycerol-3-phosphate O-acyltransferase | Glycerol 3-phosphate + proton + fa1coa,Iso-C14:0 CoA Isotetradecanoyl-CoA → 1-isotetradecanoyl-sn-glycerol 3-phosphate (12-methyl-tridecanoyl, iso-C14) + Coenzyme A | cytosol | 2.3.1.15 | BTHUR0006_RS16455 and BTHUR0006_RS18380 | -
isotetradecanoyl-1-acylglycerol-3-phosphate O-acyltransferase | 1-isotetradecanoyl-sn-glycerol 3-phosphate (12-methyl-tridecanoyl, iso-C14) + fa1coa,Iso-C14:0 CoA Isotetradecanoyl-CoA → Coenzyme A + proton + 1,2-diisotetradecanoyl-sn-glycerol 3-phosphate (12-methyl-tridecanoyl, iso-C14) | cytosol | 2.3.1.51 | BTHUR0006_RS10300 or BTHUR0006_RS00750 | -
isotetradecanoyl-phosphatidate cytidylyltransferase | CTP + proton + 1,2-diisotetradecanoyl-sn-glycerol 3-phosphate (12-methyl-tridecanoyl, iso-C14) → CDP-1,2-diisotetradecanoylglycerol (12-methyl-tridecanoyl, iso-C14) + Diphosphate | cytosol | 2.7.7.41 | BTHUR0006_RS17325 | -
isotetradecanoyl-CDPdiacylglycerolsn-glycerol-3-phosphate 3-phosphatidyltransferase | CDP-1,2-diisotetradecanoylglycerol (12-methyl-tridecanoyl, iso-C14) + Glycerol 3-phosphate → CMP + proton + Phosphatidylglycerophosphate (12-methyltridecanoyl, iso-C14) | cytosol | 2.7.8.5 | BTHUR0006_RS17525 | -
isotetradecanoyl-Phosphatidylglycerophosphate phosphohydrolase | Water + Phosphatidylglycerophosphate (12-methyltridecanoyl, iso-C14) → Phosphatidylglycerol (12-methyltridecanoyl, iso-C14) + hydrogenphosphate | cytosol | 3.1.3.27 | BTHUR0006_RS06375 or BTHUR0006_RS10625 or BTHUR0006_RS22505 | -
isotetradecanoyl-CDPdiacylglycerol-serine O-phosphatidyltransferase | CDP-1,2-diisotetradecanoylglycerol (12-methyl-tridecanoyl, iso-C14) + L-serine → CMP + proton + Phosphatidylserine (12-methyl-tridecanoyl, iso-C14) | cytosol | 2.7.8.8 | BTHUR0006_RS15600 or BTHUR0006_RS06935 or BTHUR0006_RS28385 | -
isotetradecanoyl-phosphatidylserine decarboxylase | proton + Phosphatidylserine (12-methyl-tridecanoyl, iso-C14) → Carbon dioxide + Phosphatidylethanolamine (12-methyl-tridecanoyl, iso-C14) | cytosol | 4.1.1.65 | BTHUR0006_RS20420 | -
isopentadecanoyl-glycerol-3-phosphate O-acyltransferase | Glycerol 3-phosphate + proton + fa3coa,Iso-C15:0 CoA Isopentadecanoyl-CoA → 1-isopentadecanoyl-sn-glycerol 3-phosphate (13-methyl-tetradecanoyl, iso-C15) + Coenzyme A | cytosol | 2.3.1.15 | BTHUR0006_RS16455 and BTHUR0006_RS18380 | -
isopentadecanoyl-1-acylglycerol-3-phosphate O-acyltransferase | 1-isopentadecanoyl-sn-glycerol 3-phosphate (13-methyl-tetradecanoyl, iso-C15) + fa3coa,Iso-C15:0 CoA Isopentadecanoyl-CoA → Coenzyme A + proton + 1,2-diisopentadecanoyl-sn-glycerol 3-phosphate (13-methyl-tetradecanoyl, iso-C15) | cytosol | 2.3.1.51 | BTHUR0006_RS10300 or BTHUR0006_RS00750 | -
isopentadecanoyl-phosphatidate cytidylyltransferase | CTP + proton + 1,2-diisopentadecanoyl-sn-glycerol 3-phosphate (13-methyl-tetradecanoyl, iso-C15) → CDP-1,2-diisopentadecanoylglycerol (13-methyl-tetradecanoyl, iso-C15) + Diphosphate | cytosol | 2.7.7.41 | BTHUR0006_RS17325 | -
isopentadecanoyl-CDPdiacylglycerolsn-glycerol-3-phosphate 3-phosphatidyltransferase | CDP-1,2-diisopentadecanoylglycerol (13-methyl-tetradecanoyl, iso-C15) + Glycerol 3-phosphate → CMP + proton + Phosphatidylglycerophosphate (13-methyltetradecanoyl, iso-C15) | cytosol | 2.7.8.5 | BTHUR0006_RS17525 | -
isopentadecanoyl-Phosphatidylglycerophosphate phosphohydrolase | Water + Phosphatidylglycerophosphate (13-methyltetradecanoyl, iso-C15) → Phosphatidylglycerol (13-methyltetradecanoyl, iso-C15) + hydrogenphosphate | cytosol | 3.1.3.27 | BTHUR0006_RS06375 or BTHUR0006_RS10625 or BTHUR0006_RS22505 | -
isopentadecanoyl-CDPdiacylglycerol-serine O-phosphatidyltransferase | CDP-1,2-diisopentadecanoylglycerol (13-methyl-tetradecanoyl, iso-C15) + L-serine → CMP + proton + Phosphatidylserine (13-methyl-tetradecanoyl, iso-C15) | cytosol | 2.7.8.8 | BTHUR0006_RS06935 or BTHUR0006_RS28385 or BTHUR0006_RS15600 | -
isopentadecanoyl-phosphatidylserine decarboxylase | proton + Phosphatidylserine (13-methyl-tetradecanoyl, iso-C15) → Carbon dioxide + Phosphatidylethanolamine (13-methyl-tetradecanoyl, iso-C15) | cytosol | 4.1.1.65 | BTHUR0006_RS20420 | -
isohexadecanoyl-glycerol-3-phosphate O-acyltransferase | Glycerol 3-phosphate + proton + fa6coa,Iso-C16:0 CoA Isohexadecanoyl-CoA → 1-isohexadecanoyl-sn-glycerol 3-phosphate (14-methyl-pentadecanoyl, iso-C16) + Coenzyme A | cytosol | 2.3.1.15 | BTHUR0006_RS16455 and BTHUR0006_RS18380 | -
isohexadecanoyl-1-acylglycerol-3-phosphate O-acyltransferase | 1-isohexadecanoyl-sn-glycerol 3-phosphate (14-methyl-pentadecanoyl, iso-C16) + fa6coa,Iso-C16:0 CoA Isohexadecanoyl-CoA → Coenzyme A + proton + 1,2-diisohexadecanoyl-sn-glycerol 3-phosphate (14-methyl-pentadecanoyl, iso-C16) | cytosol | 2.3.1.51 | BTHUR0006_RS00750 or BTHUR0006_RS10300 | -
isohexadecanoyl-phosphatidate cytidylyltransferase | CTP + proton + 1,2-diisohexadecanoyl-sn-glycerol 3-phosphate (14-methyl-pentadecanoyl, iso-C16) → CDP-1,2-diisohexadecanoylglycerol (14-methyl-pentadecanoyl, iso-C16) + Diphosphate | cytosol | 2.7.7.41 | BTHUR0006_RS17325 | -
isohexadecanoyl-CDPdiacylglycerolsn-glycerol-3-phosphate 3-phosphatidyltransferase | CDP-1,2-diisohexadecanoylglycerol (14-methyl-pentadecanoyl, iso-C16) + Glycerol 3-phosphate → CMP + proton + Phosphatidylglycerophosphate (14-methylpentadecanoyl, iso-C16) | cytosol | 2.7.8.5 | BTHUR0006_RS17525 | -
isohexadecanoyl-Phosphatidylglycerophosphate phosphohydrolase | Water + Phosphatidylglycerophosphate (14-methylpentadecanoyl, iso-C16) → Phosphatidylglycerol (14-methylpentadecanoyl, iso-C16) + hydrogenphosphate | cytosol | 3.1.3.27 | BTHUR0006_RS10625 or BTHUR0006_RS22505 or BTHUR0006_RS06375 | -
isohexadecanoyl-CDPdiacylglycerol-serine O-phosphatidyltransferase | CDP-1,2-diisohexadecanoylglycerol (14-methyl-pentadecanoyl, iso-C16) + L-serine → CMP + proton + Phosphatidylserine (14-methyl-pentadecanoyl, iso-C16) | cytosol | 2.7.8.8 | BTHUR0006_RS28385 or BTHUR0006_RS06935 or BTHUR0006_RS15600 | -
isohexadecanoyl-phosphatidylserine decarboxylase | proton + Phosphatidylserine (14-methyl-pentadecanoyl, iso-C16) → Carbon dioxide + Phosphatidylethanolamine (14-methyl-pentadecanoyl, iso-C16) | cytosol | 4.1.1.65 | BTHUR0006_RS20420 | -
isoheptadecanoyl-glycerol-3-phosphate O-acyltransferase | Glycerol 3-phosphate + fa11coa, Iso-C17:0 CoA Isoheptadecanoyl-CoA → 1-isoheptadecanoyl-sn-glycerol 3-phosphate (15-methyl-hexadecanoyl, iso-C17) + Coenzyme A | cytosol | 2.3.1.15 | BTHUR0006_RS18380 and BTHUR0006_RS16455 | -
isoheptadecanoyl-1-acylglycerol-3-phosphate O-acyltransferase | 1-isoheptadecanoyl-sn-glycerol 3-phosphate (15-methyl-hexadecanoyl, iso-C17) + fa11coa, Iso-C17:0 CoA Isoheptadecanoyl-CoA → Coenzyme A + 1,2-diisoheptadecanoyl-sn-glycerol 3-phosphate (15-methyl-hexadecanoyl, iso-C17) | cytosol | 2.3.1.51 | BTHUR0006_RS00750 or BTHUR0006_RS10300 | -
isoheptadecanoyl-phosphatidate cytidylyltransferase | CTP + proton + 1,2-diisoheptadecanoyl-sn-glycerol 3-phosphate (15-methyl-hexadecanoyl, iso-C17) → CDP-1,2-diisoheptadecanoylglycerol (15-methyl-hexadecanoyl, iso-C17) + Diphosphate | cytosol | 2.7.7.41 | BTHUR0006_RS17325 | -
isoheptadecanoyl-CDPdiacylglycerolsn-glycerol-3-phosphate 3-phosphatidyltransferase | CDP-1,2-diisoheptadecanoylglycerol (15-methyl-hexadecanoyl, iso-C17) + Glycerol 3-phosphate → CMP + proton + Phosphatidylglycerophosphate (15-methyl-hexadecanoyl, iso-C17) | cytosol | 2.7.8.5 | BTHUR0006_RS17525 | -
isoheptadecanoyl-Phosphatidylglycerophosphate phosphohydrolase | Water + Phosphatidylglycerophosphate (15-methyl-hexadecanoyl, iso-C17) → Phosphatidylglycerol (15-methyl-hexadecanoyl, iso-C17) + hydrogenphosphate | cytosol | 3.1.3.27 | BTHUR0006_RS10625 or BTHUR0006_RS22505 or BTHUR0006_RS06375 | -
isoheptadecanoyl-CDPdiacylglycerol-serine O-phosphatidyltransferase | CDP-1,2-diisoheptadecanoylglycerol (15-methyl-hexadecanoyl, iso-C17) + L-serine → CMP + proton + Phosphatidylserine (15-methyl-hexadecanoyl, iso-C17) | cytosol | 2.7.8.8 | BTHUR0006_RS28385 or BTHUR0006_RS06935 or BTHUR0006_RS15600 | -
isoheptadecanoyl-phosphatidylserine decarboxylase | proton + Phosphatidylserine (15-methyl-hexadecanoyl, iso-C17) → Carbon dioxide + Phosphatidylethanolamine (15-methyl-hexadecanoyl, iso-C17) | cytosol | 4.1.1.65 | BTHUR0006_RS20420 | -
isoheptadecanoyl-phosphatidic acid phosphatase | Water + 1,2-diisoheptadecanoyl-sn-glycerol 3-phosphate (15-methyl-hexadecanoyl, iso-C17) → 1,2-Diisoheptadecanoyl-sn-glycerol + hydrogenphosphate | cytosol | 3.1.3.4 | - | -
isoheptadecanoyl-Diacylglycerol kinase | 1,2-Diisoheptadecanoyl-sn-glycerol + ATP → ADP + proton + 1,2-diisoheptadecanoyl-sn-glycerol 3-phosphate (15-methyl-hexadecanoyl, iso-C17) | cytosol | 2.7.1.107 | BTHUR0006_RS19435 | -
glycerol-3-phosphate cytidylyltransferase | CTP + Glycerol 3-phosphate + proton → CDPglycerol + Diphosphate | cytosol | 2.7.7.39 | - | -
Glycerol-3-Phosphate Dehydrogenase (NAD) | Glycerol 3-phosphate + Nicotinamide adenine dinucleotide ⇌ Dihydroxyacetone phosphate + proton + Nicotinamide adenine dinucleotide - reduced | cytosol | 1.1.1.94 | BTHUR0006_RS07380 | -
Alkaline Phosphatase | Dihydroxyacetone phosphate + Water → glycerone + hydrogenphosphate | cytosol | 3.1.3.1 | BTHUR0006_RS13915 or BTHUR0006_RS20460 | -
dihydroxyacetone kinase | ATP + glycerone → ADP + Dihydroxyacetone phosphate + proton | cytosol | 2.7.1.29 | BTHUR0006_RS29415 or BTHUR0006_RS04725 | -
glycerol-3-phosphate dehydrogenase (NADP) | Glycerol 3-phosphate + Nicotinamide adenine dinucleotide phosphate → Dihydroxyacetone phosphate + proton + Nicotinamide adenine dinucleotide phosphate - reduced | cytosol | 1.1.1.94 | BTHUR0006_RS07380 | -
glycerol-3-phosphate dehydrogenase (ubiquinone-8) | Glycerol 3-phosphate + Ubiquinone-8 → Dihydroxyacetone phosphate + Ubiquinol-8 | cytosol | 1.1.99.5 | BTHUR0006_RS04990 | -
glycerol-3-phosphate dehydrogenase (menaquinone-8) | Glycerol 3-phosphate + Menaquinone 8 → Dihydroxyacetone phosphate + Menaquinol 8 | cytosol | 1.1.99.5 | BTHUR0006_RS04990 | -
glycerol-3-phosphate dehydrogenase (demethylmenaquinone-8) | 2-Demethylmenaquinone 8 + Glycerol 3-phosphate → 2-Demethylmenaquinol 8 + Dihydroxyacetone phosphate | cytosol | 1.1.99.5 | BTHUR0006_RS04990 | -
glycerol 3 phosphate dehydrogenase FAD irreversible | Flavin adenine dinucleotide oxidized + Glycerol 3-phosphate → Dihydroxyacetone phosphate + Flavin adenine dinucleotide reduced | cytosol | - | BTHUR0006_RS04990 | -
Phosphatidylserine syntase (n-C14:0) | CDP-1,2-ditetradecanoylglycerol + L-serine → CMP + proton + phosphatidylserine (ditetradecanoyl, n-C14:0) | cytosol | 2.7.8.8 | BTHUR0006_RS28385 or BTHUR0006_RS06935 or BTHUR0006_RS15600 | -
Phosphatidylserine decarboxylase (n-C14:0) | proton + phosphatidylserine (ditetradecanoyl, n-C14:0) → Carbon dioxide + phosphatidylethanolamine (ditetradecanoyl, n-C14:0) | cytosol | 4.1.1.65 | BTHUR0006_RS20420 | -
anteisopentadecanoyl-UDP-glucosyltransferase (monoglucosyl) | 1,2-Dianteisopentadecanoyl-sn-glycerol + UDPglucose ⇌ proton + Monoglucosyl-1,2 dianteisopentadecanoylglycerol + UDP | cytosol | - | BTHUR0006_RS02060 | -
anteisopentadecanoyl-UDP-glucosyltransferase (diglucosyl) | Monoglucosyl-1,2 dianteisopentadecanoylglycerol + UDPglucose ⇌ Diglucosyl-1,2 dianteisopentadecanoylglycerol + proton + UDP | cytosol | - | BTHUR0006_RS02060 | -
apolipoprotein N acyl transferase | Acetyl-CoA + Water + 2,3,4,5-Tetrahydrodipicolinate ⇌ N Acetyl L 2 amino 6 oxopimelate + Coenzyme A | cytosol | 2.3.1.- | 527023.3.369.peg | -
6-carboxyhexanoate-CoA ligase | ATP + Coenzyme A + Pimelate → AMP + Pimeloyl-CoA + Diphosphate | cytosol | 6.2.1.14 | - | -
diacylglycerol kinase (n-C12:0) | 1,2-Diacyl-sn-glycerol (didodecanoyl, n-C12:0) + ATP → ADP + proton + 1,2-didodecanoyl-sn-glycerol 3-phosphate | cytosol | 2.7.1.107 | BTHUR0006_RS19435 | -
diacylglycerol kinase (n-C14:0) | 1,2-Diacyl-sn-glycerol (ditetradecanoyl, n-C14:0) + ATP → ADP + proton + 1,2-ditetradecanoyl-sn-glycerol 3-phosphate | cytosol | 2.7.1.107 | BTHUR0006_RS19435 | -
diacylglycerol kinase (n-C14:1) | 1,2-Diacyl-sn-glycerol (ditetradec-7-enoyl, n-C14:1) + ATP → ADP + proton + 1,2-ditetradec-7-enoyl-sn-glycerol 3-phosphate | cytosol | 2.7.1.107 | BTHUR0006_RS19435 | -
diacylglycerol kinase (n-C16:0) | 1,2-Diacyl-sn-glycerol (dihexadecanoyl, n-C16:0) + ATP → ADP + proton + 1,2-dihexadecanoyl-sn-glycerol 3-phosphate | cytosol | 2.7.1.107 | BTHUR0006_RS19435 | -
diacylglycerol kinase (n-C16:1) | 1,2-Diacyl-sn-glycerol (dihexadec-9-enoyl, n-C16:1) + ATP → ADP + proton + 1,2-dihexadec-9-enoyl-sn-glycerol 3-phosphate | cytosol | 2.7.1.107 | BTHUR0006_RS19435 | -
diacylglycerol kinase (n-C18:0) | 1,2-Diacyl-sn-glycerol (dioctadecanoyl, n-C18:0) + ATP → ADP + proton + 1,2-dioctadecanoyl-sn-glycerol 3-phosphate | cytosol | 2.7.1.107 | BTHUR0006_RS19435 | -
diacylglycerol kinase (n-C18:1) | 1,2-Diacyl-sn-glycerol (dioctadec-11-enoyl, n-C18:1) + ATP → ADP + proton + 1,2-dioctadec-11-enoyl-sn-glycerol 3-phosphate | cytosol | 2.7.1.107 | BTHUR0006_RS19435 | -
Glycerophosphodiester Phosphodiesterase (Glycerophosphocholine) | sn-Glycero-3-phosphocholine + Water → Choline + Glycerol 3-phosphate + proton | cytosol | 3.1.4.2, 3.1.4.46 | (BTHUR0006_RS02825 or BTHUR0006_RS20110 or BTHUR0006_RS25760) or (BTHUR0006_RS12610 or BTHUR0006_RS15675) | -
anteisopentadecanoyl-Diacylglycerol kinase | 1,2-Dianteisopentadecanoyl-sn-glycerol + ATP → ADP + proton + 1,2-dianteisopentadecanoyl-sn-glycerol 3-phosphate (12-methyl-tetradecanoyl, anteiso-C15) | cytosol | 2.7.1.107 | BTHUR0006_RS19435 | -
isohexadecanoyl-Diacylglycerol kinase | 1,2-Diisohexadecanoyl-sn-glycerol + ATP → ADP + proton + 1,2-diisohexadecanoyl-sn-glycerol 3-phosphate (14-methyl-pentadecanoyl, iso-C16) | cytosol | 2.7.1.107 | BTHUR0006_RS19435 | -
isopentadecanoyl-Diacylglycerol kinase | 1,2-Diisopentadecanoyl-sn-glycerol + ATP → ADP + proton + 1,2-diisopentadecanoyl-sn-glycerol 3-phosphate (13-methyl-tetradecanoyl, iso-C15) | cytosol | 2.7.1.107 | BTHUR0006_RS19435 | -
isotetradecanoyl-Diacylglycerol kinase | 1,2-Diisotetradecanoyl-sn-glycerol + ATP → ADP + proton + 1,2-diisotetradecanoyl-sn-glycerol 3-phosphate (12-methyl-tridecanoyl, iso-C14) | cytosol | 2.7.1.107 | BTHUR0006_RS19435 | -
Lysophospholipase L1 (2-acylglycerophosphoethanolamine, n-C12:0) | 1-Acyl-sn-glycero-3-phosphoethanolamine (n-C12:0) + Water → laurate + sn-Glycero-3-phosphoethanolamine + proton | cytosol | 3.1.1.5 | BTHUR0006_RS22495 or BTHUR0006_RS08825 or BTHUR0006_RS18825 | -
Glycerophosphodiester phosphodiesterase (Glycerophosphoethanolamine) | sn-Glycero-3-phosphoethanolamine + Water → Ethanolamine + Glycerol 3-phosphate + proton | cytosol | 3.1.4.46 | (BTHUR0006_RS25760 or BTHUR0006_RS02825 or BTHUR0006_RS20110) or (BTHUR0006_RS15675 or BTHUR0006_RS12610) | -
Lysophospholipase L1 (2-acylglycerophosphoethanolamine, n-C14:0) | 1-Acyl-sn-glycero-3-phosphoethanolamine (n-C14:0) + Water → sn-Glycero-3-phosphoethanolamine + proton + tetradecanoate (n-C14:0) | cytosol | 3.1.1.5 | BTHUR0006_RS22495 or BTHUR0006_RS08825 or BTHUR0006_RS18825 | -
Lysophospholipase L1 (2-acylglycerophosphoethanolamine, n-C14:1) | 1-Acyl-sn-glycero-3-phosphoethanolamine (n-C14:1) + Water → sn-Glycero-3-phosphoethanolamine + proton + tetradecenoate (n-C14:1) | cytosol | 3.1.1.5 | BTHUR0006_RS18825 or BTHUR0006_RS08825 or BTHUR0006_RS22495 | -
Lysophospholipase L1 (2-acylglycerophosphoethanolamine, n-C16:0) | 1-Acyl-sn-glycero-3-phosphoethanolamine (n-C16:0) + Water → sn-Glycero-3-phosphoethanolamine + proton + Hexadecanoate (n-C16:0) | cytosol | 3.1.1.5 | BTHUR0006_RS22495 or BTHUR0006_RS18825 or BTHUR0006_RS08825 | -
Lysophospholipase L1 (2-acylglycerophosphoethanolamine, n-C16:1) | 1-Acyl-sn-glycero-3-phosphoethanolamine (n-C16:1) + Water → sn-Glycero-3-phosphoethanolamine + proton + Hexadecenoate (n-C16:1) | cytosol | 3.1.1.5 | BTHUR0006_RS22495 or BTHUR0006_RS18825 or BTHUR0006_RS08825 | -
Lysophospholipase L1 (2-acylglycerophosphoethanolamine, n-C18:0) | 1-Acyl-sn-glycero-3-phosphoethanolamine (n-C18:0) + Water → sn-Glycero-3-phosphoethanolamine + proton + octadecanoate (n-C18:0) | cytosol | 3.1.1.5 | BTHUR0006_RS08825 or BTHUR0006_RS18825 or BTHUR0006_RS22495 | -
Lysophospholipase L1 (2-acylglycerophosphoethanolamine, n-C18:1) | 1-Acyl-sn-glycero-3-phosphoethanolamine (n-C18:1) + Water → sn-Glycero-3-phosphoethanolamine + proton + octadecenoate (n-C18:1) | cytosol | 3.1.1.5 | BTHUR0006_RS22495 or BTHUR0006_RS08825 or BTHUR0006_RS18825 | -
Lysophospholipase L1 (2-acylglycerophosphoglycerol, n-C12:0) | 1-Acyl-sn-glycero-3-phosphoglycerol (n-C12:0) + Water → laurate + Glycerophosphoglycerol + proton | cytosol | 3.1.1.5 | BTHUR0006_RS22495 or BTHUR0006_RS08825 or BTHUR0006_RS18825 | -
Glycerophosphodiester phosphodiesterase (Glycerophosphoglycerol) | Glycerophosphoglycerol + Water → Glycerol 3-phosphate + Glycerol + proton | cytosol | 3.1.4.46 | (BTHUR0006_RS20110 or BTHUR0006_RS02825 or BTHUR0006_RS25760) or (BTHUR0006_RS15675 or BTHUR0006_RS12610) | -
Lysophospholipase L1 (2-acylglycerophosphoglycerol, n-C14:0) | 1-Acyl-sn-glycero-3-phosphoglycerol (n-C14:0) + Water → Glycerophosphoglycerol + proton + tetradecanoate (n-C14:0) | cytosol | 3.1.1.5 | BTHUR0006_RS22495 or BTHUR0006_RS08825 or BTHUR0006_RS18825 | -
Lysophospholipase L1 (2-acylglycerophosphoglycerol, n-C14:1) | 1-Acyl-sn-glycero-3-phosphoglycerol (n-C14:1) + Water → Glycerophosphoglycerol + proton + tetradecenoate (n-C14:1) | cytosol | 3.1.1.5 | BTHUR0006_RS22495 or BTHUR0006_RS18825 or BTHUR0006_RS08825 | -
Lysophospholipase L1 (2-acylglycerophosphoglycerol, n-C16:0) | 1-Acyl-sn-glycero-3-phosphoglycerol (n-C16:0) + Water → Glycerophosphoglycerol + proton + Hexadecanoate (n-C16:0) | cytosol | 3.1.1.5 | BTHUR0006_RS22495 or BTHUR0006_RS18825 or BTHUR0006_RS08825 | -
Lysophospholipase L1 (2-acylglycerophosphoglycerol, n-C16:1) | 1-Acyl-sn-glycero-3-phosphoglycerol (n-C16:1) + Water → Glycerophosphoglycerol + proton + Hexadecenoate (n-C16:1) | cytosol | 3.1.1.5 | BTHUR0006_RS22495 or BTHUR0006_RS18825 or BTHUR0006_RS08825 | -
Lysophospholipase L1 (2-acylglycerophosphoglycerol, n-C18:0) | 1-Acyl-sn-glycero-3-phosphoglycerol (n-C18:0) + Water → Glycerophosphoglycerol + proton + octadecanoate (n-C18:0) | cytosol | 3.1.1.5 | BTHUR0006_RS08825 or BTHUR0006_RS18825 or BTHUR0006_RS22495 | -
Lysophospholipase L1 (2-acylglycerophosphoglycerol, n-C18:1) | 1-Acyl-sn-glycero-3-phosphoglycerol (n-C18:1) + Water → Glycerophosphoglycerol + proton + octadecenoate (n-C18:1) | cytosol | 3.1.1.5 | BTHUR0006_RS18825 or BTHUR0006_RS08825 or BTHUR0006_RS22495 | -
Lysophospholipase L2 (2-acylglycerophosphotidate, n-C12:0) | 2-dodecanoyl-sn-glycerol 3-phosphate + Water → laurate + Glycerol 3-phosphate + 2 proton | cytosol | 3.1.1.5 | BTHUR0006_RS08825 or BTHUR0006_RS18825 or BTHUR0006_RS22495 | -
Lysophospholipase L2 (2-acylglycerophosphotidate, n-C14:0) | 2-tetradecanoyl-sn-glycerol 3-phosphate + Water → Glycerol 3-phosphate + 2 proton + tetradecanoate (n-C14:0) | cytosol | 3.1.1.5 | BTHUR0006_RS08825 or BTHUR0006_RS18825 or BTHUR0006_RS22495 | -
Lysophospholipase L2 (2-acylglycerophosphotidate, n-C14:1) | 2-tetradec-7-enoyl-sn-glycerol 3-phosphate + Water → Glycerol 3-phosphate + 2 proton + tetradecenoate (n-C14:1) | cytosol | 3.1.1.5 | BTHUR0006_RS08825 or BTHUR0006_RS18825 or BTHUR0006_RS22495 | -
Lysophospholipase L2 (2-acylglycerophosphotidate, n-C16:0) | 2-hexadecanoyl-sn-glycerol 3-phosphate + Water → Glycerol 3-phosphate + 2 proton + Hexadecanoate (n-C16:0) | cytosol | 3.1.1.5 | BTHUR0006_RS22495 or BTHUR0006_RS18825 or BTHUR0006_RS08825 | -
Lysophospholipase L2 (2-acylglycerophosphotidate, n-C16:1) | 2-hexadec-9-enoyl-sn-glycerol 3-phosphate + Water → Glycerol 3-phosphate + 2 proton + Hexadecenoate (n-C16:1) | cytosol | 3.1.1.5 | BTHUR0006_RS22495 or BTHUR0006_RS18825 or BTHUR0006_RS08825 | -
Lysophospholipase L2 (2-acylglycerophosphotidate, n-C18:0) | 2-octadecanoyl-sn-glycerol 3-phosphate + Water → Glycerol 3-phosphate + 2 proton + octadecanoate (n-C18:0) | cytosol | 3.1.1.5 | BTHUR0006_RS22495 or BTHUR0006_RS18825 or BTHUR0006_RS08825 | -
Lysophospholipase L2 (2-acylglycerophosphotidate, n-C18:1) | 2-octadec-11-enoyl-sn-glycerol 3-phosphate + Water → Glycerol 3-phosphate + 2 proton + octadecenoate (n-C18:1) | cytosol | 3.1.1.5 | BTHUR0006_RS22495 or BTHUR0006_RS08825 or BTHUR0006_RS18825 | -
Lysophospholipase L2 (2-acylglycerophosphoethanolamine, n-C12:0) | 2-Acyl-sn-glycero-3-phosphoethanolamine (n-C12:0) + Water → laurate + sn-Glycero-3-phosphoethanolamine + proton | cytosol | 3.1.1.5 | BTHUR0006_RS08825 or BTHUR0006_RS18825 or BTHUR0006_RS22495 | -
Lysophospholipase L2 (2-acylglycerophosphoethanolamine, n-C14:0) | 2-Acyl-sn-glycero-3-phosphoethanolamine (n-C14:0) + Water → sn-Glycero-3-phosphoethanolamine + proton + tetradecanoate (n-C14:0) | cytosol | 3.1.1.5 | BTHUR0006_RS22495 or BTHUR0006_RS08825 or BTHUR0006_RS18825 | -
Lysophospholipase L2 (2-acylglycerophosphoethanolamine, n-C14:1) | 2-Acyl-sn-glycero-3-phosphoethanolamine (n-C14:1) + Water → sn-Glycero-3-phosphoethanolamine + proton + tetradecenoate (n-C14:1) | cytosol | 3.1.1.5 | BTHUR0006_RS22495 or BTHUR0006_RS08825 or BTHUR0006_RS18825 | -
Lysophospholipase L2 (2-acylglycerophosphoethanolamine, n-C16:0) | 2-Acyl-sn-glycero-3-phosphoethanolamine (n-C16:0) + Water → sn-Glycero-3-phosphoethanolamine + proton + Hexadecanoate (n-C16:0) | cytosol | 3.1.1.5 | BTHUR0006_RS22495 or BTHUR0006_RS18825 or BTHUR0006_RS08825 | -
Lysophospholipase L2 (2-acylglycerophosphoethanolamine, n-C16:1) | 2-Acyl-sn-glycero-3-phosphoethanolamine (n-C16:1) + Water → sn-Glycero-3-phosphoethanolamine + proton + Hexadecenoate (n-C16:1) | cytosol | 3.1.1.5 | BTHUR0006_RS22495 or BTHUR0006_RS18825 or BTHUR0006_RS08825 | -
Lysophospholipase L2 (2-acylglycerophosphoethanolamine, n-C18:0) | 2-Acyl-sn-glycero-3-phosphoethanolamine (n-C18:0) + Water → sn-Glycero-3-phosphoethanolamine + proton + octadecanoate (n-C18:0) | cytosol | 3.1.1.5 | BTHUR0006_RS08825 or BTHUR0006_RS18825 or BTHUR0006_RS22495 | -
Lysophospholipase L2 (2-acylglycerophosphoethanolamine, n-C18:1) | 2-Acyl-sn-glycero-3-phosphoethanolamine (n-C18:1) + Water → sn-Glycero-3-phosphoethanolamine + proton + octadecenoate (n-C18:1) | cytosol | 3.1.1.5 | BTHUR0006_RS18825 or BTHUR0006_RS08825 or BTHUR0006_RS22495 | -
Lysophospholipase L2 (2-acylglycerophosphoglycerol, n-C12:0) | 2-Acyl-sn-glycero-3-phosphoglycerol (n-C12:0) + Water → laurate + Glycerophosphoglycerol + proton | cytosol | 3.1.1.5 | BTHUR0006_RS08825 or BTHUR0006_RS18825 or BTHUR0006_RS22495 | -
Lysophospholipase L2 (2-acylglycerophosphoglycerol, n-C14:0) | 2-Acyl-sn-glycero-3-phosphoglycerol (n-C14:0) + Water → Glycerophosphoglycerol + proton + tetradecanoate (n-C14:0) | cytosol | 3.1.1.5 | BTHUR0006_RS18825 or BTHUR0006_RS08825 or BTHUR0006_RS22495 | -
Lysophospholipase L2 (2-acylglycerophosphoglycerol, n-C14:1) | 2-Acyl-sn-glycero-3-phosphoglycerol (n-C14:1) + Water → Glycerophosphoglycerol + proton + tetradecenoate (n-C14:1) | cytosol | 3.1.1.5 | BTHUR0006_RS18825 or BTHUR0006_RS08825 or BTHUR0006_RS22495 | -
Lysophospholipase L2 (2-acylglycerophosphoglycerol, n-C16:0) | 2-Acyl-sn-glycero-3-phosphoglycerol (n-C16:0) + Water → Glycerophosphoglycerol + proton + Hexadecanoate (n-C16:0) | cytosol | 3.1.1.5 | BTHUR0006_RS22495 or BTHUR0006_RS18825 or BTHUR0006_RS08825 | -
Lysophospholipase L2 (2-acylglycerophosphoglycerol, n-C16:1) | 2-Acyl-sn-glycero-3-phosphoglycerol (n-C16:1) + Water → Glycerophosphoglycerol + proton + Hexadecenoate (n-C16:1) | cytosol | 3.1.1.5 | BTHUR0006_RS22495 or BTHUR0006_RS08825 or BTHUR0006_RS18825 | -
Lysophospholipase L2 (2-acylglycerophosphoglycerol, n-C18:0) | 2-Acyl-sn-glycero-3-phosphoglycerol (n-C18:0) + Water → Glycerophosphoglycerol + proton + octadecanoate (n-C18:0) | cytosol | 3.1.1.5 | BTHUR0006_RS08825 or BTHUR0006_RS18825 or BTHUR0006_RS22495 | -
Lysophospholipase L2 (2-acylglycerophosphoglycerol, n-C18:1) | 2-Acyl-sn-glycero-3-phosphoglycerol (n-C18:1) + Water → Glycerophosphoglycerol + proton + octadecenoate (n-C18:1) | cytosol | 3.1.1.5 | BTHUR0006_RS22495 or BTHUR0006_RS08825 or BTHUR0006_RS18825 | -

Subsystem: Glycerophospholipid metabolism